AGORA2 Escherichia coli O104 H4 str 11 03439: Terpenoid backbone biosynthesis
Organism: Escherichia coli O104 H4 str 11 03439
20 reactions and 16 genes.

reaction | equation | compartment | EC | gene rule | PMID
1-deoxy-D-xylulose 5-phosphate synthase | Glyceraldehyde 3-phosphate + H+ + Pyruvate -> CO2 + 1-deoxy-D-xylulose 5-phosphate | cytosol | 4.1.3.37 | 1240775.3.2460.peg | -
1-deoxy-D-xylulose reductoisomerase, reversible | 1-deoxy-D-xylulose 5-phosphate + H+ + NADPH <-> 2-C-methyl-D-erythritol 4-phosphate + NADP+ | cytosol | 1.1.1.267 | BAE62_RS10830 or WP_000811923.1 | -
2-C-methyl-D-erythritol 4-phosphate cytidylyltransferase | 2-C-methyl-D-erythritol 4-phosphate + CTP + H+ -> 4-(cytidine 5-diphospho)-2-C-methyl-D-erythritol + Diphosphate | cytosol | 2.7.7.60 | BAE62_RS26175 or WP_000246138.1 | -
4-(cytidine 5-diphospho)-2-C-methyl-D-erythritol kinase | 4-(cytidine 5-diphospho)-2-C-methyl-D-erythritol + ATP -> 2-phospho-4-(cytidine 5-diphospho)-2-C-methyl-D-erythritol + ADP + H+ | cytosol | 2.7.1.148 | BAE62_RS07280 | -
2-C-methyl-D-erythritol 2,4-cyclodiphosphate synthase | 2-phospho-4-(cytidine 5-diphospho)-2-C-methyl-D-erythritol -> 2-C-methyl-D-erythritol 2,4-cyclodiphosphate + CMP | cytosol | 4.6.1.12 | WP_001219242.1 or BAE62_RS26170 | -
2C-methyl-D-erythritol 2,4 cyclodiphosphate dehydratase | 2-C-methyl-D-erythritol 2,4-cyclodiphosphate + NADH -> 1-hydroxy-2-methyl-2-(E)-butenyl 4-diphosphate + H2O + NAD+ | cytosol | 1.17.7.1 | BAE62_RS25055 | -
1-hydroxy-2-methyl-2-(E)-butenyl 4-diphosphate reductase (dmpp) | 1-hydroxy-2-methyl-2-(E)-butenyl 4-diphosphate + H+ + NADH -> Dimethylallyl diphosphate + H2O + NAD+ | cytosol | 1.17.1.2 | BAE62_RS10105 or WP_001166395.1 | -
Dimethylallyl-diphosphate:aspulvinone-E dimethylallyltransferase | Aspulvinone E + 2 Dimethylallyl diphosphate <-> Aspulvinone H + 2 Diphosphate | cytosol | - | BAE62_RS07725 | -
4-hydroxy-3-methylbut-2-enyl diphosphate reductase (NADP), reversible | 1-hydroxy-2-methyl-2-(E)-butenyl 4-diphosphate + H+ + NADPH <-> Dimethylallyl diphosphate + H2O + NADP+ | cytosol | 1.17.1.2 | WP_001166395.1 or BAE62_RS10105 | -
dimethylallyl-diphosphate:leachianone-G 2-dimethylallyltransferase | Dimethylallyl diphosphate + Leachianone G <-> Diphosphate + Sophoraflavanone G | cytosol | - | BAE62_RS08645 | -
dimethylallyl-diphosphate:naringenin 8-dimethylallyltransferase | Dimethylallyl diphosphate + Naringenin <-> Flavaprenin + Diphosphate | cytosol | - | BAE62_RS06145 | -
1-hydroxy-2-methyl-2-(E)-butenyl 4-diphosphate reductase (ipdp) | 1-hydroxy-2-methyl-2-(E)-butenyl 4-diphosphate + H+ + NADH -> H2O + Isopentenyl diphosphate + NAD+ | cytosol | 1.17.1.2 | BAE62_RS10105 or WP_001166395.1 | -
geranylgeranyltranstransferase | 2-trans,6-trans,10-trans-geranylgeranyl diphosphate(3-) + Isopentenyl diphosphate -> all-trans-Pentaprenyl diphosphate + Diphosphate | cytosol | 2.5.1.81 | BAE62_RS01820 | -
trans-pentaprenyltranstransferase | Isopentenyl diphosphate + all-trans-Pentaprenyl diphosphate -> all-trans-Hexaprenyl diphosphate + Diphosphate | cytosol | 2.5.1.90 | BAE62_RS01820 | -
trans-hexaprenyltranstransferase | all-trans-Hexaprenyl diphosphate + Isopentenyl diphosphate -> all-trans-Heptaprenyl diphosphate + Diphosphate | cytosol | 2.5.1.30 | BAE62_RS01820 | -
all-trans-Heptaprenyltransferase | all-trans-Heptaprenyl diphosphate + Isopentenyl diphosphate -> all-trans-Octaprenyl diphosphate + Diphosphate | cytosol | 2.5.1.90 | BAE62_RS01820 | -
prenyl transferase | Farnesyl diphosphate + 4 Isopentenyl diphosphate -> all-trans-Heptaprenyl diphosphate + 4 Diphosphate | cytosol | 2.5.1.30 | - | -
isopentenyl-diphosphateNAD(P)+ oxidoreductase | 1-hydroxy-2-methyl-2-(E)-butenyl 4-diphosphate + H+ + NADPH -> H2O + Isopentenyl diphosphate + NADP+ | cytosol | 1.17.1.2 | WP_001166395.1 or BAE62_RS10105 | -
S-prenyl-L-cysteine:oxygen oxidoreductase | H2O + O2 + Prenyl-L-cysteine -> L-cysteine + Hydrogen peroxide + Prenal | cytosol | - | WP_001295196.1 | -
solanesyl-diphosphate:4-hydroxybenzoate nonaprenyltransferase | 4-hydroxybenzoate + all-trans-Nonaprenyl diphosphate; solanesyl diphosphate <-> Nonaprenyl-4-hydroxybenzoate + Diphosphate | cytosol | - | BAE62_RS07725 | -

Genes: BAE62_RS07280, BAE62_RS07725, BAE62_RS10105, WP_001166395.1, BAE62_RS10830, WP_000811923.1, 1240775.3.2460.peg, BAE62_RS01820, BAE62_RS08645, BAE62_RS25055, WP_001219242.1, BAE62_RS26170, BAE62_RS26175, WP_000246138.1, BAE62_RS06145, WP_001295196.1